output_orthofinder_from_CFT073 (PaulineGHG/aucomana): adenine salvage
Organism: an organism or community that the file does not name
3 reactions and 4 genes.

reaction | equation | compartment | EC | gene rule | PMID
Probable adenine deaminase | H+ + adenine + H2O => ammonium + hypoxanthine | cytosol | - | EC042_4018 | -
Hypoxanthine phosphoribosyltransferase | hypoxanthine + 5-phospho-α-D-ribose 1-diphosphate => IMP + diphosphate | cytosol | - | (EC042_0299) or (EC042_0124) | -
Adenine phosphoribosyltransferase | adenine + 5-phospho-α-D-ribose 1-diphosphate => AMP + diphosphate | cytosol | - | EC042_0507 | -